Pathway: Pyrimidine metabolism - Vibrio cholerae O27 10432-62
KEGG pathway vcz00240
Organism: Vibrio cholerae O27 10432-62 (Prokaryotes > Bacteria > other Gammaproteobacteria > Vibrio)
Projected from a reference pathway through KEGG orthologs, so not all of it need apply to this organism.
Class: Metabolism > Nucleotide metabolism

[De novo pyrimidine biosynthesis, glutamine (+ PRPP) => UMP (module M00051, complete in this genome)]
1) L-Glutamine => Carbamoyl phosphate. 2 ATP + L-Glutamine + HCO3- + H2O <=> 2 ADP + Orthophosphate + L-Glutamate + Carbamoyl phosphate (R00575, EC 6.3.5.5). Catalysed by carbamoyl-phosphate synthase large subunit: carB (VAB027_3017); carbamoyl-phosphate synthase small subunit: carA (VAB027_3018).
2) Carbamoyl phosphate => N-Carbamoyl-L-aspartate. Carbamoyl phosphate + L-Aspartate <=> Orthophosphate + N-Carbamoyl-L-aspartate (R01397, EC 2.1.3.2). Catalysed by aspartate carbamoyltransferase catalytic subunit: pyrB (VAB027_1354); aspartate carbamoyltransferase regulatory subunit: pyrI (VAB027_1353).
3) N-Carbamoyl-L-aspartate <=> (S)-Dihydroorotate. (S)-Dihydroorotate + H2O <=> N-Carbamoyl-L-aspartate (R01993, EC 3.5.2.3). Catalysed by dihydroorotase: pyrC (VAB027_1194).
4) (S)-Dihydroorotate <=> Orotate. (S)-Dihydroorotate + Quinone <=> Orotate + Hydroquinone (R01868, EC 1.3.5.2). Catalysed by dihydroorotate dehydrogenase: pyrD (VAB027_2138).
5) Orotate + 5-Phospho-alpha-D-ribose 1-diphosphate <=> Orotidine 5'-phosphate. Orotidine 5'-phosphate + Diphosphate <=> Orotate + 5-Phospho-alpha-D-ribose 1-diphosphate (R01870, EC 2.4.2.10). Catalysed by orotate phosphoribosyltransferase: pyrE (VAB027_3639).
6) Orotidine 5'-phosphate => UMP. Orotidine 5'-phosphate <=> UMP + CO2 (R00965, EC 4.1.1.23). Catalysed by orotidine-5'-phosphate decarboxylase: pyrF (VAB027_2555).

[Pyrimidine ribonucleotide biosynthesis, UMP => UDP/UTP,CDP/CTP (module M00052, complete in this genome)]
1) UMP <=> UDP. ATP + UMP <=> ADP + UDP (R00158, EC 2.7.4.22). Catalysed by uridylate kinase: pyrH (VAB027_2899).
2) UDP <=> UTP. ATP + UDP <=> ADP + UTP (R00156, EC 2.7.4.6). Catalysed by nucleoside-diphosphate kinase: VAB027_1412.
3) UTP => CTP. ATP + UTP + Ammonia <=> ADP + Orthophosphate + CTP (R00571, EC 6.3.4.2). Catalysed by CTP synthase: pyrG (VAB027_3075). Alternatively: ATP + UTP + L-Glutamine + H2O <=> ADP + Orthophosphate + CTP + L-Glutamate (R00573, EC 6.3.4.2). Catalysed by CTP synthase: pyrG.
4) CTP <=> CDP. ATP + CDP <=> ADP + CTP (R00570, EC 2.7.4.6). Catalysed by nucleoside-diphosphate kinase: VAB027_1412.

[Deoxyribonucleotide biosynthesis, ADP/GDP/CDP/UDP => dATP/dGTP/dCTP/dUTP (module M00053, complete in this genome)]
1) ADP => dADP. dADP + Thioredoxin disulfide + H2O <=> Thioredoxin + ADP (R02017, EC 1.17.4.1). Catalysed by ribonucleoside-diphosphate reductase alpha chain: VAB027_1932; ribonucleoside-diphosphate reductase beta chain: VAB027_1931.
2) dADP => dATP. ATP + dADP <=> ADP + dATP (R01137, EC 2.7.4.6). Catalysed by nucleoside-diphosphate kinase: VAB027_1412.
3) New starting compound: GDP => dGDP. dGDP + Thioredoxin disulfide + H2O <=> GDP + Thioredoxin (R02019, EC 1.17.4.1). Catalysed by ribonucleoside-diphosphate reductase alpha chain: VAB027_1932; ribonucleoside-diphosphate reductase beta chain: VAB027_1931.
4) dGDP => dGTP. ATP + dGDP <=> ADP + dGTP (R01857, EC 2.7.4.6). Catalysed by nucleoside-diphosphate kinase: VAB027_1412.
5) New starting compound: CDP => dCDP. dCDP + Thioredoxin disulfide + H2O <=> Thioredoxin + CDP (R02024, EC 1.17.4.1). Catalysed by ribonucleoside-diphosphate reductase alpha chain: VAB027_1932; ribonucleoside-diphosphate reductase beta chain: VAB027_1931.
6) dCDP <=> dCTP. ATP + dCDP <=> ADP + dCTP (R02326, EC 2.7.4.6). Catalysed by nucleoside-diphosphate kinase: VAB027_1412.
7) New starting compound: UDP => dUDP. dUDP + Thioredoxin disulfide + H2O <=> Thioredoxin + UDP (R02018, EC 1.17.4.1). Catalysed by ribonucleoside-diphosphate reductase alpha chain: VAB027_1932; ribonucleoside-diphosphate reductase beta chain: VAB027_1931.
8) dUDP <=> dUTP. ATP + dUDP <=> ADP + dUTP (R02331, EC 2.7.4.6). Catalysed by nucleoside-diphosphate kinase: VAB027_1412.

[Pyrimidine deoxyribonucleotide biosynthesis, UDP => dTTP (module M00938, partly present)]
1) UDP => dUDP. Reaction R02018 (VAB027_1932, VAB027_1931), as in step 7 of module M00053.
2) dUDP <=> dUTP. Reaction R02331 (VAB027_1412), as in step 8 of module M00053.
3) dUTP => dUMP. Reaction R02100. No gene is listed for this step.
4) dUMP => dTMP. dUMP + 5,10-Methylenetetrahydrofolate <=> Dihydrofolate + dTMP (R02101, EC 2.1.1.45). Catalysed by thymidylate synthase: thyA (VAB027_3172).
5) dTMP => dTDP. ATP + dTMP <=> ADP + dTDP (R02094, EC 2.7.4.9). Catalysed by dTMP kinase: tmk (VAB027_2653).
6) dTDP <=> dTTP. ATP + dTDP <=> ADP + dTTP (R02093, EC 2.7.4.6). Catalysed by nucleoside-diphosphate kinase: VAB027_1412.

[Further reactions]
- Uracil => UMP. UMP + Diphosphate <=> Uracil + 5-Phospho-alpha-D-ribose 1-diphosphate (R00966, EC 2.4.2.9). Catalysed by uracil phosphoribosyltransferase: upp (VAB027_2868).
- UMP => Uridine. UMP + H2O <=> Uridine + Orthophosphate (R00963, EC 3.1.3.5, 3.1.3.-). Catalysed by 5'-nucleotidase: VAB027_616, VAB027_671; 5'/3'-nucleotidase: surE (VAB027_3318); pyrimidine 5'-nucleotidase: VAB027_556; 5'-nucleotidase / UDP-sugar diphosphatase: VAB027_2800.
- Uridine => UMP. ATP + Uridine <=> ADP + UMP (R00964, EC 2.7.1.48). Catalysed by uridine kinase: udk (VAB027_1719).
- UMP => Uracil. UMP + H2O <=> Uracil + D-Ribose 5-phosphate (R12955, EC 3.2.2.10). Catalysed by pyrimidine/purine-5'-nucleotide nucleosidase: VAB027_1535.
- Uridine => UMP. UTP + Uridine <=> UDP + UMP (R00967). Catalysed by uridine kinase: udk.
- Uridine => UMP. GTP + Uridine <=> GDP + UMP (R00968, EC 2.7.1.48). Catalysed by uridine kinase: udk.
- Uridine => UMP. ITP + Uridine <=> IDP + UMP (R00970). Catalysed by uridine kinase: udk.
- Uridine <=> Uracil. Uridine + Orthophosphate <=> Uracil + alpha-D-Ribose 1-phosphate (R01876, EC 2.4.2.2, 2.4.2.3). Catalysed by uridine phosphorylase: udp (VAB027_1715), VAB027_897; purine/pyrimidine-nucleoside phosphorylase: VAB027_1157.
- Uridine => UMP. dGTP + Uridine <=> dGDP + UMP (R01880). Catalysed by uridine kinase: udk.
- Uridine => UMP. dTTP + Uridine <=> dTDP + UMP (R02097). Catalysed by uridine kinase: udk.
- Uridine => UMP. dCTP + Uridine <=> dCDP + UMP (R02327). Catalysed by uridine kinase: udk.
- Uridine => UMP. dUTP + Uridine <=> dUDP + UMP (R02332). Catalysed by uridine kinase: udk.
- dUMP => dUDP. ATP + dUMP <=> ADP + dUDP (R02098, EC 2.7.4.9). Catalysed by dTMP kinase: tmk.
- dUMP => Deoxyuridine. dUMP + H2O <=> Deoxyuridine + Orthophosphate (R02102, EC 3.1.3.5, 3.1.3.89, 3.1.3.-). Catalysed by 5'-nucleotidase: VAB027_616, VAB027_671; 5'/3'-nucleotidase: surE; 5'-deoxynucleotidase: VAB027_2614; pyrimidine 5'-nucleotidase: VAB027_556; 5'-nucleotidase / UDP-sugar diphosphatase: VAB027_2800.
- Deoxyuridine => dUMP. ATP + Deoxyuridine <=> ADP + dUMP (R02099, EC 2.7.1.21). Catalysed by thymidine kinase: VAB027_1847.
- Deoxyuridine <=> Uracil. Deoxyuridine + Orthophosphate <=> Uracil + 2-Deoxy-D-ribose 1-phosphate (R02484, EC 2.4.2.3, 2.4.2.4). Catalysed by uridine phosphorylase: udp, VAB027_897; thymidine phosphorylase: deoA (VAB027_2980).
- dTMP => Thymidine. dTMP + H2O <=> Thymidine + Orthophosphate (R01569, EC 3.1.3.5, 3.1.3.89, 3.1.3.-). Catalysed by 5'-nucleotidase: VAB027_616, VAB027_671; 5'/3'-nucleotidase: surE; 5'-deoxynucleotidase: VAB027_2614; pyrimidine 5'-nucleotidase: VAB027_556; 5'-nucleotidase / UDP-sugar diphosphatase: VAB027_2800.
- Thymidine => dTMP. ATP + Thymidine <=> ADP + dTMP (R01567, EC 2.7.1.21). Catalysed by thymidine kinase: VAB027_1847.
- dTMP => Thymine. dTMP + H2O <=> Thymine + 2-Deoxy-D-ribose 1-phosphate (R12956, EC 3.2.2.10). Catalysed by pyrimidine/purine-5'-nucleotide nucleosidase: VAB027_1535.
- Thymidine <=> Thymine + 2-Deoxy-D-ribose 1-phosphate. Thymidine + Orthophosphate <=> Thymine + 2-Deoxy-D-ribose 1-phosphate (R01570, EC 2.4.2.2, 2.4.2.4). Catalysed by thymidine phosphorylase: deoA; purine/pyrimidine-nucleoside phosphorylase: VAB027_1157.
- dTTP => dTMP. dTTP + H2O <=> dTMP + Diphosphate (R11323, EC 3.6.1.9, 3.6.1.-). Catalysed by nucleoside triphosphate diphosphatase: VAB027_3076; nucleoside triphosphate pyrophosphatase: maf (VAB027_3412).
- UTP => UMP. UTP + H2O <=> UMP + Diphosphate (R00662, EC 3.6.1.9, 3.6.1.-). Catalysed by nucleoside triphosphate diphosphatase: VAB027_3076; nucleoside triphosphate pyrophosphatase: maf; UTP pyrophosphatase: VAB027_2263.
- UTP => dUTP. UTP + Formate <=> dUTP + CO2 + H2O (R11635, EC 1.1.98.6). Catalysed by ribonucleoside-triphosphate reductase (formate): nrdD (VAB027_647).
- CTP => CMP. CTP + H2O <=> CMP + Diphosphate (R00515, EC 3.6.1.9, 3.6.1.-). Catalysed by nucleoside triphosphate diphosphatase: VAB027_3076; nucleoside triphosphate pyrophosphatase: maf.
- CMP => Cytosine. CMP + H2O <=> Cytosine + D-Ribose 5-phosphate (R00510, EC 3.2.2.10). Catalysed by pyrimidine/purine-5'-nucleotide nucleosidase: VAB027_1535.
- Cytosine <=> Cytidine. Cytidine + Orthophosphate <=> Cytosine + alpha-D-Ribose 1-phosphate (R02296, EC 2.4.2.2). Catalysed by purine/pyrimidine-nucleoside phosphorylase: VAB027_1157.
- Cytidine => CMP. ATP + Cytidine <=> ADP + CMP (R00513, EC 2.7.1.48). Catalysed by uridine kinase: udk.
- CMP => Cytidine. CMP + H2O <=> Cytidine + Orthophosphate (R00511, EC 3.1.3.5, 3.1.3.-). Catalysed by 5'-nucleotidase: VAB027_616, VAB027_671; 5'/3'-nucleotidase: surE; pyrimidine 5'-nucleotidase: VAB027_556; 5'-nucleotidase / UDP-sugar diphosphatase: VAB027_2800.
- Cytidine => CMP. UTP + Cytidine <=> UDP + CMP (R00516). Catalysed by uridine kinase: udk.
- CMP <=> CDP. ATP + CMP <=> ADP + CDP (R00512, EC 2.7.4.25). Catalysed by CMP/dCMP kinase: cmk (VAB027_2560).
- dCMP => dUMP. dCMP + H2O <=> dUMP + Ammonia (R01663, EC 3.5.4.12). Catalysed by dCMP deaminase: VAB027_347.
- dCMP => Deoxycytidine. dCMP + H2O <=> Deoxycytidine + Orthophosphate (R01664, EC 3.1.3.5, 3.1.3.89, 3.1.3.-). Catalysed by 5'-nucleotidase: VAB027_616, VAB027_671; 5'/3'-nucleotidase: surE; 5'-deoxynucleotidase: VAB027_2614; pyrimidine 5'-nucleotidase: VAB027_556; 5'-nucleotidase / UDP-sugar diphosphatase: VAB027_2800.
- dCMP <=> dCDP. ATP + dCMP <=> ADP + dCDP (R01665, EC 2.7.4.25). Catalysed by CMP/dCMP kinase: cmk.
- 2'-Deoxy-5-hydroxymethylcytidine-5'-diphosphate => 2'-Deoxy-5-hydroxymethylcytidine-5'-triphosphate. 2'-Deoxy-5-hydroxymethylcytidine-5'-diphosphate + ATP <=> 2'-Deoxy-5-hydroxymethylcytidine-5'-triphosphate + ADP (R00139, EC 2.7.4.6). Catalysed by nucleoside-diphosphate kinase: VAB027_1412.
- Deoxycytidine => Deoxyuridine. Deoxycytidine + H2O <=> Deoxyuridine + Ammonia (R02485, EC 3.5.4.5). Catalysed by cytidine deaminase: cdd (VAB027_1910).
- Cytidine => CMP. GTP + Cytidine <=> GDP + CMP (R00517, EC 2.7.1.48). Catalysed by uridine kinase: udk.
- Cytidine => CMP. dATP + Cytidine <=> dADP + CMP (R01548). Catalysed by uridine kinase: udk.
- Cytidine => Uridine. Cytidine + H2O <=> Uridine + Ammonia (R01878, EC 3.5.4.5). Catalysed by cytidine deaminase: cdd.
- Cytidine => CMP. dGTP + Cytidine <=> dGDP + CMP (R02091). Catalysed by uridine kinase: udk.
- Cytidine => CMP. dCTP + Cytidine <=> dCDP + CMP (R02371). Catalysed by uridine kinase: udk.
- Cytidine => CMP. dUTP + Cytidine <=> dUDP + CMP (R02372). Catalysed by uridine kinase: udk.
- CTP => dCTP. CTP + Formate <=> dCTP + CO2 + H2O (R11636, EC 1.1.98.6). Catalysed by ribonucleoside-triphosphate reductase (formate): nrdD.
- 2',3'-Cyclic UMP => 3'-UMP. 2',3'-Cyclic UMP + H2O <=> 3'-UMP (R03538, EC 3.1.4.16). Catalysed by 2',3'-cyclic-nucleotide 2'-phosphodiesterase / 3'-nucleotidase: VAB027_3041, cpdB (VAB027_1307).
- 3'-UMP => Uridine. 3'-UMP + H2O <=> Uridine + Orthophosphate (R01877, EC 3.1.3.6). Catalysed by 2',3'-cyclic-nucleotide 2'-phosphodiesterase / 3'-nucleotidase: VAB027_3041, cpdB; 5'/3'-nucleotidase: surE.
- 2',3'-Cyclic CMP => 3'-CMP. 2',3'-Cyclic CMP + H2O <=> 3'-CMP (R03929, EC 3.1.4.16). Catalysed by 2',3'-cyclic-nucleotide 2'-phosphodiesterase / 3'-nucleotidase: VAB027_3041, cpdB.
- 3'-CMP => Cytidine. 3'-CMP + H2O <=> Cytidine + Orthophosphate (R02370, EC 3.1.3.6). Catalysed by 2',3'-cyclic-nucleotide 2'-phosphodiesterase / 3'-nucleotidase: VAB027_3041, cpdB; 5'/3'-nucleotidase: surE.

[Modules complete in this genome]
- De novo pyrimidine biosynthesis, glutamine (+ PRPP) => UMP (M00051)
- Pyrimidine ribonucleotide biosynthesis, UMP => UDP/UTP,CDP/CTP (M00052)
- Deoxyribonucleotide biosynthesis, ADP/GDP/CDP/UDP => dATP/dGTP/dCTP/dUTP (M00053)
